Benzoate degradation in Vibrio parahaemolyticus AQ3810
Subsystem of AGORA2 Vibrio parahaemolyticus AQ3810, a genome-scale metabolic model of Vibrio parahaemolyticus AQ3810, version 2.01. It holds 5 reactions and 12 genes.

1. protocatechuate 3,4-dioxygenase, EC 1.13.11.3
   Protocatechuate + O2 -> 3-Carboxy-cis,cis-muconate + 2 proton  (cytosol)
   Genes: D030_RS02470 or WP_025507199.1

2. 3-oxoadipyl-CoA thiolase, EC 2.3.1.174
   Coenzyme A + 3-Oxoadipyl-CoA -> Acetyl-CoA + Succinyl-CoA  (cytosol)
   Genes: WP_005477699.1

3. 4-carboxymuconolactone decarboxylase, EC 4.1.1.44
   2-Carboxy-2,5-dihydro-5-oxofuran-2-acetate + proton -> 5-Oxo-4,5-dihydrofuran-2-acetate + Carbon dioxide  (cytosol)
   Genes: WP_005463606.1 or WP_031842973.1 or D030_RS22150 or D030_RS13695 or WP_029793465.1

4. 3-oxoadipate enol-lactone hydrolase, EC 3.1.1.24
   5-Oxo-4,5-dihydrofuran-2-acetate + Water -> 3-Oxoadipate + proton  (cytosol)
   Genes: D030_RS16245

5. muconate cycloisomerase, EC 5.5.1.1
   cis,cis-Muconate + proton <-> mucolactone  (cytosol)
   Genes: D030_RS00955 or D030_RS00950 or WP_031842122.1